One subsystem of Path2Models BMID000000142034, a genome-scale metabolic model of Pseudomonas putida (strain W619): 20 reactions and 40 genes.
The model assigns no subsystems; reactions are grouped by the KEGG pathway of their KEGG reaction, so a group may be only a fragment of its pathway. Arrows are two-way because the pipeline did not curate directions.

- H(+) + CMP + 3-sn-phosphatidyl-L-serine ⇌ a CDP-diacylglycerol + L-serine in the intracellular. CDP-diacylglycerol:L-serine 3-phosphatidyltransferase (EC 2.7.8.8), encoded by PputW619_0757 or PputW619_2239 or MetaCyc_GHHJ_2285_MONOMER or MetaCyc_GHHJ_762_MONOMER. KEGG R01800.
- H(+) + diphosphate(3-) + a CDP-diacylglycerol ⇌ H(+) + a 1,2-diacylglycerol-3-phosphate + CTP(3-) in the intracellular. CTP:phosphatidate cytidyltransferase (EC 2.7.7.41), encoded by PputW619_4077 or MetaCyc_GHHJ_4139_MONOMER. KEGG R01799.
- a 1,2-diacylglycerol-3-phosphate + CoA ⇌ 1-acyl-sn-glycerol 3-phosphate + acyl-CoA in the intracellular. acyl-CoA:1-acyl-sn-glycerol-3-phosphate 2-O-acyltransferase (EC 2.3.1.51), encoded by PputW619_0077 or PputW619_0989 or PputW619_1453 or MetaCyc_GHHJ_1474_MONOMER. KEGG R02241.
- CoA + 1-acyl-sn-glycerol 3-phosphate ⇌ acyl-CoA + sn-glycerol 3-phosphate(2-) in the intracellular. acyl-CoA:sn-glycerol-3-phosphate 1-O-acyltransferase (EC 2.3.1.15), encoded by PputW619_1523 or PputW619_4098 or PputW619_4811 or MetaCyc_GHHJ_1550_MONOMER or MetaCyc_GHHJ_4893_MONOMER or MetaCyc_GHHJ_4160_MONOMER. KEGG R00851.
- H2O + sn-glycero-3-phosphoethanolamine zwitterion ⇌ H(+) + ethanolamine + sn-glycerol 3-phosphate(2-) in the intracellular. sn-Glycero-3-phosphoethanolamine glycerophosphohydrolase (EC 3.1.4.2, 3.1.4.46), encoded by PputW619_1048 or PputW619_1669. KEGG R01470.
- NH4(+) + acetaldehyde ⇌ ethanolamine in the intracellular. ethanolamine ammonia-lyase (acetaldehyde-forming) (EC 4.3.1.7), encoded by PputW619_0594 or PputW619_0595 or MetaCyc_GHHJ_597_MONOMER or MetaCyc_GHHJ_596_MONOMER. KEGG R00749.
- ethanolamine + 3-sn-phosphatidyl-L-serine ⇌ sn-glycero-3-phosphoethanolamine zwitterion + L-serine in the intracellular. L-1-phosphatidylethanolamine:L-serine phosphatidyltransferase (EC 2.7.8.29), encoded by PputW619_4700. KEGG R07376.
- H(+) + 3-sn-phosphatidyl-L-serine ⇌ CO(2) + sn-glycero-3-phosphoethanolamine zwitterion in the intracellular. Phsophatidyl-L-serine carboxy-lyase (EC 4.1.1.65), encoded by PputW619_4700 or MetaCyc_GHHJ_3719_MONOMER or MetaCyc_GHHJ_4775_MONOMER. KEGG R02055.
- H(+) + NADH(2-) + glycerone phosphate ⇌ sn-glycerol 3-phosphate(2-) + NAD(+) in the intracellular. sn-Glycerol-3-phosphate:NAD+ 2-oxidoreductase (EC 1.1.1.261, 1.1.1.8, 1.1.1.94), encoded by PputW619_3493. KEGG R00842.
- H(+) + NADPH + glycerone phosphate ⇌ NADP(+) + sn-glycerol 3-phosphate(2-) in the intracellular. sn-Glycerol-3-phosphate:NADP+ 2-oxidoreductase (EC 1.1.1.261, 1.1.1.94), encoded by PputW619_3493 or MetaCyc_GHHJ_1114_MONOMER or MetaCyc_GHHJ_3544_MONOMER. KEGG R00844.
- H(+) + sn-glycerol 3-phosphate(2-) + FAD ⇌ H(+) + FADH2 + glycerone phosphate in the intracellular. sn-Glycerol-3-phosphate:(acceptor) 2-oxidoreductase (EC 1.1.5.3, 1.1.99.5), encoded by PputW619_1102. KEGG R00848.
- H2O + 3-(3-sn-phosphatidyl)-sn-glycerol 1-phosphate ⇌ sn-glycerol 3-phosphate(2-) + phosphate in the intracellular. Phosphatidylglycerophosphate phosphohydrolase (EC 3.1.3.27), encoded by PputW619_0573 or MetaCyc_GHHJ_575_MONOMER. KEGG R02029.
- H2O + L-alpha-glycerophosphocholine ⇌ H(+) + sn-glycerol 3-phosphate(2-) + choline in the intracellular. sn-Glycero-3-phosphocholine glycerophosphohydrolase (EC 3.1.4.2, 3.1.4.46), encoded by PputW619_1048 or PputW619_1669. KEGG R01030.
- H(+) + CMP + 3-(3-sn-phosphatidyl)-sn-glycerol 1-phosphate ⇌ a CDP-diacylglycerol + sn-glycerol 3-phosphate(2-) in the intracellular. CDP-diacylglycerol:sn-glycerol-3-phosphate 3-phosphatidyltransferase (EC 2.7.8.5), encoded by PputW619_3373 or MetaCyc_GHHJ_3418_MONOMER. KEGG R01801.
- H(+) + CMP + a cardiolipin ⇌ a CDP-diacylglycerol + sn-glycerol 3-phosphate(2-) in the intracellular. CDP-diacylglycerol:phosphatidylglycerol 3-phosphatidyltransferase (EC 2.7.8.-, 2.7.8.5), encoded by PputW619_2646 or PputW619_5143 or MetaCyc_GHHJ_5238_MONOMER. KEGG R02030.
- alditol + a cardiolipin ⇌ 2 sn-glycerol 3-phosphate(2-) in the intracellular. R07390 (EC 2.7.8.-), encoded by PputW619_2646 or PputW619_5143 or MetaCyc_GHHJ_2690_MONOMER or MetaCyc_GHHJ_5238_MONOMER. KEGG R07390.
- H(+) + a 1,2-diacylglycerol-3-phosphate + ADP ⇌ ATP + 1,2-diacyl-sn-glycerol in the intracellular. ATP:1,2-diacylglycerol 3-phosphotransferase (EC 2.7.1.107), encoded by PputW619_4023 or MetaCyc_GHHJ_4085_MONOMER. KEGG R02240.
- 1,2-diacyl-sn-glycerol + phosphate ⇌ a 1,2-diacylglycerol-3-phosphate + H2O in the intracellular. 1,2-diacyl-sn-glycerol 3-phosphate phosphohydrolase (EC 3.1.3.4, 3.1.3.81), encoded by PputW619_4023. KEGG R02239.
- H(+) + a 1,2-diacylglycerol-3-phosphate + CDP ⇌ 1,2-diacyl-sn-glycerol + CTP(3-) in the intracellular. CTP:1,2-diacyl-sn-glycerol 3-phosphotransferase (EC 2.7.1.174), encoded by PputW619_4023. KEGG R09944.
- diphosphate(3-) + sn-3-O-(geranylgeranyl)glycerol 1-phosphate(2-) ⇌ sn-glycerol 1-phosphate(2-) + Geranylgeranyl diphosphate in the intracellular. Geranylgeranyl diphosphate:sn-glyceryl phosphate geranylgeranyltransferase (EC 2.5.1.41), encoded by MetaCyc_GHHJ_2732_MONOMER. KEGG R04158.

Genes: PputW619_0757, PputW619_2239, MetaCyc_GHHJ_2285_MONOMER, MetaCyc_GHHJ_762_MONOMER, PputW619_0077, PputW619_0989, PputW619_1453, MetaCyc_GHHJ_1474_MONOMER, PputW619_1523, PputW619_4098, PputW619_4811, MetaCyc_GHHJ_1550_MONOMER, MetaCyc_GHHJ_4893_MONOMER, MetaCyc_GHHJ_4160_MONOMER, PputW619_4023, MetaCyc_GHHJ_4085_MONOMER, PputW619_1048, PputW619_1669, PputW619_3493, MetaCyc_GHHJ_1114_MONOMER, MetaCyc_GHHJ_3544_MONOMER, PputW619_1102, PputW619_0594, PputW619_0595, MetaCyc_GHHJ_597_MONOMER, MetaCyc_GHHJ_596_MONOMER, PputW619_0573, MetaCyc_GHHJ_575_MONOMER, PputW619_4077, MetaCyc_GHHJ_4139_MONOMER, PputW619_4700, MetaCyc_GHHJ_3719_MONOMER, MetaCyc_GHHJ_4775_MONOMER, PputW619_3373, MetaCyc_GHHJ_3418_MONOMER, PputW619_2646, PputW619_5143, MetaCyc_GHHJ_5238_MONOMER, MetaCyc_GHHJ_2690_MONOMER, MetaCyc_GHHJ_2732_MONOMER

Subsystem: Glycerophospholipid metabolism